One subsystem of SRR9220099.asm1 (Gibbons-Lab/2021_microbiome_course_data), a genome-scale metabolic model of an organism or community that the file does not name: 3 reactions and 10 genes.
The model file names no subsystems; reactions are grouped by the subsystem or pathway that their identifiers have in BiGG, VMH, KEGG or MetaCyc, so a group may be only a fragment of its pathway.

reaction | equation | compartment | EC | gene rule | PMID
Alcohol dehydrogenase  glycerol  NADP | D-Glyceraldehyde + H+ + NADPH <=> Glycerol + NADP+ | cytosol | 1.1.1.2, 1.1.1.21, 1.1.1.372, 1.1.1.72 | k141_141_73 or k141_175_26 or k141_18_32 or k141_205_45 or k141_62_161 or k141_62_78 | -
Dihydroxyacetone kinase | ATP + Dihydroxyacetone => ADP + Dihydroxyacetone phosphate + H+ | cytosol | 2.7.1.29 | k141_155_5 or k141_205_4 | -
D-Glyceraldehyde dehydrogenase | D-Glyceraldehyde + H2O + NAD+ => (R)-Glycerate + 2 H+ + NADH | cytosol | 1.2.1.3 | k141_18_31 or k141_83_16 | -

Genes: k141_141_73, k141_175_26, k141_18_32, k141_205_45, k141_62_161, k141_62_78, k141_155_5, k141_205_4, k141_18_31, k141_83_16

Subsystem: Glycerolipid metabolism